Pentose phosphate pathway in Blastococcus saxobsidens (strain DD2)
Subsystem of Path2Models BMID000000140950, a genome-scale metabolic model of Blastococcus saxobsidens (strain DD2). It holds 20 reactions and 20 genes.
The model assigns no subsystems; reactions are grouped by the KEGG pathway of their KEGG reaction, so a group may be only a fragment of its pathway. Arrows are two-way because the pipeline did not curate directions.

1. D-fructose-1,6-bisphosphate D-glyceraldehyde-3-phosphate-lyase (glycerone-phosphate-forming) (MNXR2184_i), EC 4.1.2.13
   D-fructofuranose 1,6-bisphosphate(4-) <=> D-glyceraldehyde 3-phosphate + glycerone phosphate  (intracellular)
   Genes: BLASA_3150 or BLASA_4663
   KEGG R01068, R01070

2. 2-deoxy-D-ribose-5-phosphate acetaldehyde-lyase (D-glyceraldehyde-3-phosphate-forming) (MNXR1794_i), EC 4.1.2.4
   D-glyceraldehyde 3-phosphate + acetaldehyde <=> 2-deoxy-D-ribofuranose 5-phosphate(2-)  (intracellular)
   Genes: BLASA_4184
   KEGG R01066

3. R02750 (MNXR34453_i), EC 2.7.1.15
   H(+) + 2-deoxy-D-ribofuranose 5-phosphate(2-) + ADP <=> ATP + Deoxyribose  (intracellular)
   Genes: BLASA_4260 or BLASA_4693
   KEGG R02750

4. Sedoheptulose-7-phosphate:D-glyceraldehyde-3-phosphate glycolaldehyde transferase (MNXR56324_i), EC 2.2.1.1
   sedoheptulose 7-phosphate(2-) + D-glyceraldehyde 3-phosphate <=> D-xylulose 5-phosphate(2-) + D-ribose 5-phosphate  (intracellular)
   Genes: BLASA_3227
   KEGG R01641

5. ATP:D-ribose-5-phosphate diphosphotransferase (MNXR55861_i), EC 2.7.6.1
   H(+) + AMP + 5-phosphoribosyl diphosphate <=> ATP + D-ribose 5-phosphate  (intracellular)
   Genes: BLASA_0762
   KEGG R01049

6. ATP:D-ribose 5-phosphotransferase (MNXR57089_i), EC 2.7.1.15
   H(+) + ADP + D-ribose 5-phosphate <=> ATP + beta-D-ribose  (intracellular)
   Genes: BLASA_4260 or BLASA_4693
   KEGG R01051

7. D-ribose-5-phosphate aldose-ketose-isomerase (MNXR55894_i), EC 5.3.1.20, 5.3.1.6
   D-ribulose 5-phosphate(2-) <=> D-ribose 5-phosphate  (intracellular)
   Genes: BLASA_1340
   KEGG R01056

8. D-Ribose 1,5-phosphomutase (MNXR55844_i), EC 5.4.2.2, 5.4.2.7
   alpha-D-ribose 1-phosphate(2-) <=> D-ribose 5-phosphate  (intracellular)
   Genes: BLASA_5007
   KEGG R01057

9. D-Ribulose-5-phosphate 3-epimerase (MNXR4653_i), EC 5.1.3.1
   D-xylulose 5-phosphate(2-) <=> D-ribulose 5-phosphate(2-)  (intracellular)
   Genes: BLASA_2377
   KEGG R01529

10. 6-phospho-D-gluconate:NADP+ 2-oxidoreductase (decarboxylating) (MNXR2793_i), EC 1.1.1.-, 1.1.1.44
   CO(2) + D-ribulose 5-phosphate(2-) + NADPH <=> 6-phosphonatooxy-D-gluconate + NADP(+)  (intracellular)
   Genes: BLASA_0004
   KEGG R01528

11. 6-Phospho-D-glucono-1,5-lactone lactonohydrolase (MNXR4190_i), EC 3.1.1.31
   H2O + 6-O-phosphono-D-glucono-1,5-lactone <=> H(+) + 6-phosphonatooxy-D-gluconate  (intracellular)
   Genes: BLASA_3232
   KEGG R02035

12. ATP:D-Gluconate 6-phosphotransferase (MNXR2794_i), EC 2.7.1.12
   H(+) + 6-phosphonatooxy-D-gluconate + ADP <=> ATP + D-gluconate  (intracellular)
   Genes: BLASA_3026
   KEGG R01737

13. D-glucose-6-phosphate:NADP+ 1-oxidoreductase (MNXR2456_i), EC 1.1.1.49
   H(+) + 6-O-phosphono-D-glucono-1,5-lactone + NADPH <=> NADP(+) + beta-D-glucose 6-phosphate(2-)  (intracellular)
   Genes: BLASA_3230 or BLASA_4951
   KEGG R00835, R02736

14. alpha-D-Glucose 6-phosphate ketol-isomerase (MNXR6501_i), EC 5.1.3.15, 5.3.1.9
   alpha-D-glucose 6-phosphate(2-) <=> beta-D-glucose 6-phosphate(2-)  (intracellular)
   Genes: BLASA_1111
   KEGG R02739

15. D-Fructose 6-phosphate:D-glyceraldehyde-3-phosphate glycolaldehyde transferase (MNXR35646_i), EC 2.2.1.1
   D-xylulose 5-phosphate(2-) + D-erythrose 4-phosphate(2-) <=> D-glyceraldehyde 3-phosphate + beta-D-fructofuranose 6-phosphate(2-)  (intracellular)
   Genes: BLASA_3227
   KEGG R01067, R01830

16. sedoheptulose-7-phosphate:D-glyceraldehyde-3-phosphate glyceronetransferase (MNXR35645_i), EC 2.2.1.2
   D-erythrose 4-phosphate(2-) + beta-D-fructofuranose 6-phosphate(2-) <=> sedoheptulose 7-phosphate(2-) + D-glyceraldehyde 3-phosphate  (intracellular)
   Genes: BLASA_3228
   KEGG R01827, R08575

17. ATP:D-fructose-6-phosphate 1-phosphotransferase (MNXR39694_i), EC 2.7.1.11
   H(+) + D-fructofuranose 1,6-bisphosphate(4-) + ADP <=> ATP + beta-D-fructofuranose 6-phosphate(2-)  (intracellular)
   Genes: BLASA_2141 or BLASA_2827 or BLASA_0869
   KEGG R00756, R04779

18. D-Fructose-1,6-bisphosphate 1-phosphohydrolase (MNXR39683_i), EC 3.1.3.11
   H2O + D-fructofuranose 1,6-bisphosphate(4-) <=> beta-D-fructofuranose 6-phosphate(2-) + phosphate  (intracellular)
   Genes: BLASA_0869 or BLASA_2141 or BLASA_2827
   KEGG R00762, R04780

19. alpha-D-Glucose 6-phosphate ketol-isomerase (MNXR35757_i), EC 5.3.1.9
   beta-D-fructofuranose 6-phosphate(2-) <=> alpha-D-glucose 6-phosphate(2-)  (intracellular)
   Genes: BLASA_1111
   KEGG R02740

20. ADP:D-fructose-6-phosphate 1-phosphotransferase (MNXR39702_i), EC 2.7.1.146
   H(+) + AMP + D-fructofuranose 1,6-bisphosphate(4-) <=> ADP + beta-D-fructofuranose 6-phosphate(2-)  (intracellular)
   Genes: BLASA_0869 or BLASA_2141 or BLASA_2827
   KEGG R05805, R09084

Genes: BLASA_3150, BLASA_4663, BLASA_2141, BLASA_2827, BLASA_0869, BLASA_1111, BLASA_4260, BLASA_4693, BLASA_4184, BLASA_0762, BLASA_3227, BLASA_1340, BLASA_2377, BLASA_0004, BLASA_3232, BLASA_3230, BLASA_4951, BLASA_3026, BLASA_3228, BLASA_5007